De Novo Triacylglycerol Biosynthesis TG(22:6(4Z,7Z,10Z,13Z,16Z,19Z)/22:6(4Z,7Z,10Z,13Z,16Z,19Z)/22:6(4Z,7Z,10Z,13Z,16Z,19Z)) (SMP0092415, PW093436)

Organism: Rattus norvegicus
Category: Metabolic

Description
A triglyceride (TG, triacylglycerol, TAG, or triacylglyceride) is an ester derived from glycerol and three fatty acids. Triglycerides are the main constituents of body fat in humans and other animals, as well as vegetable fat. They are also present in the blood to enable the bidirectional transference of adipose fat and blood glucose from the liver, and are a major component of human skin oils (Wikipedia). De novo biosynthesis of triglycerides is also known as the phosphatidic acid pathway, and it is mainly associated with the liver and adipose tissue. All membrane-localized enzymes are coloured dark green in the image. First, dihydroxyacetone phosphate (or glycerone phosphate) from glycolysis is used by the cytosolic enzyme glycerol-3-phosphate dehydrogenase [NAD(+)] to synthesize sn-glycerol 3-phosphate. Second, the mitochondrial outer membrane enzyme glycerol-3-phosphate acyltransferase esterifies an acyl-group to the sn-1 position of sn-glycerol 3-phosphate to form 1-acyl-sn-glycerol 3-phosphate (lysophosphatidic acid or LPA). The next three steps are localized to the endoplasmic reticulum membrane. The enzyme 1-acyl-sn-glycerol-3-phosphate acyltransferase converts LPA into phosphatidic acid (1,2-diacyl-sn-glycerol 3-phosphate) by esterifying an acyl-group to the sn-2 position of the glycerol backbone. Next, magnesium-dependent phosphatidate phosphatase catalyzes the conversion of phosphatidic acid into diacylglycerol. Last, the enzyme diacylglycerol O-acyltransferase synthesizes triacylglycerol from diacylglycerol and a fatty acyl-CoA.

Steps
1. NADH + Dihydroxyacetone phosphate + Hydrogen Ion => NAD + Glycerol 3-phosphate; catalysed by Glycerol-3-phosphate dehydrogenase [NAD(+)], cytoplasmic (Gpd1l)
2. Docosahexaenoyl-CoA + Glycerol 3-phosphate => Coenzyme A + LPA(22:6(4Z,7Z,10Z,13Z,16Z,19Z)/0:0); catalysed by Glycerol-3-phosphate acyltransferase 2, mitochondrial (Gpat2)
3. Transport: LPA(22:6(4Z,7Z,10Z,13Z,16Z,19Z)/0:0) [Mitochondrial Outer Membrane] => LPA(22:6(4Z,7Z,10Z,13Z,16Z,19Z)/0:0) [Endoplasmic Reticulum Membrane]
4. Docosahexaenoyl-CoA + LPA(22:6(4Z,7Z,10Z,13Z,16Z,19Z)/0:0) => Coenzyme A + PA(22:6(4Z,7Z,10Z,13Z,16Z,19Z)/22:6(4Z,7Z,10Z,13Z,16Z,19Z)); catalysed by 1-acylglycerol-3-phosphate O-acyltransferase 1
5. Water + PA(22:6(4Z,7Z,10Z,13Z,16Z,19Z)/22:6(4Z,7Z,10Z,13Z,16Z,19Z)) => DG(22:6(4Z,7Z,10Z,13Z,16Z,19Z)/22:6(4Z,7Z,10Z,13Z,16Z,19Z)/0:0) + Phosphate; catalysed by Lipin 2
6. Docosahexaenoyl-CoA + DG(22:6(4Z,7Z,10Z,13Z,16Z,19Z)/22:6(4Z,7Z,10Z,13Z,16Z,19Z)/0:0) => Coenzyme A + TG(22:6(4Z,7Z,10Z,13Z,16Z,19Z)/22:6(4Z,7Z,10Z,13Z,16Z,19Z)/22:6(4Z,7Z,10Z,13Z,16Z,19Z)); catalysed by Diacylglycerol O-acyltransferase (Dgat1)

Linked pathways
Glycolysis via Dihydroxyacetone phosphate

Proteins
Glycerol-3-phosphate dehydrogenase [NAD(+)] (Gpd1l, D3ZAP9); Glycerol-3-phosphate acyltransferase 2, mitochondrial (Gpat2, D3ZI76); 1-acylglycerol-3-phosphate O-acyltransferase 1; Lipin 2; Diacylglycerol O-acyltransferase 1 (Dgat1, Q9ERM3)

Metabolites
Coenzyme A; DG(22:6(4Z,7Z,10Z,13Z,16Z,19Z)/22:6(4Z,7Z,10Z,13Z,16Z,19Z)/0:0); Dihydroxyacetone phosphate; Docosahexaenoyl-CoA; Glycerol 3-phosphate; Hydrogen Ion; LPA(22:6(4Z,7Z,10Z,13Z,16Z,19Z)/0:0); NAD; NADH; PA(22:6(4Z,7Z,10Z,13Z,16Z,19Z)/22:6(4Z,7Z,10Z,13Z,16Z,19Z)); Phosphate; TG(22:6(4Z,7Z,10Z,13Z,16Z,19Z)/22:6(4Z,7Z,10Z,13Z,16Z,19Z)/22:6(4Z,7Z,10Z,13Z,16Z,19Z)); Water